One subsystem of C_beijerinckii_13821 (DriesClose/Validation-PaRMMoSaHN), a genome-scale metabolic model of an organism or community that the file does not name: 14 reactions and 1 gene.

- ATP + 1,2-Diacyl-sn-glycerol <=> ADP + 1,2-diacyl-sn-glycerol 3-phosphate in the cytosol. ATP:1,2-diacylglycerol 3-phosphotransferase (EC 2.7.1.107), encoded by EGBHEG_25805.
- ATP + 1,2-Diacyl-sn-glycerol didodecanoyl => ADP + 1,2-didodecanoyl-sn-glycerol 3-phosphate in the cytosol. diacylglycerol kinase (n-C12:0) (EC 2.7.1.107), encoded by EGBHEG_25805.
- ATP + 1,2-Diacyl-sn-glycerol ditetradecanoyl => ADP + 1,2-ditetradecanoyl-sn-glycerol 3-phosphate in the cytosol. diacylglycerol kinase (n-C14:0) (EC 2.7.1.107), encoded by EGBHEG_25805.
- ATP + 1,2-Diacyl-sn-glycerol ditetradec-7-enoyl => ADP + 1,2-ditetradec-7-enoyl-sn-glycerol 3-phosphate in the cytosol. diacylglycerol kinase (n-C14:1) (EC 2.7.1.107), encoded by EGBHEG_25805.
- ATP + 1,2-Diacyl-sn-glycerol dihexadecanoyl => ADP + 1,2-dihexadecanoyl-sn-glycerol 3-phosphate in the cytosol. diacylglycerol kinase (n-C16:0) (EC 2.7.1.107), encoded by EGBHEG_25805.
- ATP + 1,2-Diacyl-sn-glycerol dihexadec-9-enoyl => ADP + 1,2-dihexadec-9-enoyl-sn-glycerol 3-phosphate in the cytosol. diacylglycerol kinase (n-C16:1) (EC 2.7.1.107), encoded by EGBHEG_25805.
- ATP + 1,2-Diacyl-sn-glycerol dioctadecanoyl => ADP + 1,2-dioctadecanoyl-sn-glycerol 3-phosphate in the cytosol. diacylglycerol kinase (n-C18:0) (EC 2.7.1.107), encoded by EGBHEG_25805.
- ATP + 1,2-Diacyl-sn-glycerol dioctadec-11-enoyl => ADP + 1,2-dioctadec-11-enoyl-sn-glycerol 3-phosphate in the cytosol. diacylglycerol kinase (n-C18:1) (EC 2.7.1.107), encoded by EGBHEG_25805.
- ATP + 1,2-Diisoheptadecanoyl-sn-glycerol => ADP + 1,2-diisoheptadecanoyl-sn-glycerol 3-phosphate in the cytosol. isoheptadecanoyl-Diacylglycerol kinase (EC 2.7.1.107), encoded by EGBHEG_25805.
- ATP + 1,2-Dianteisoheptadecanoyl-sn-glycerol => ADP + 1,2-dianteisoheptadecanoyl-sn-glycerol 3-phosphate in the cytosol. anteisoheptadecanoyl-Diacylglycerol kinase (EC 2.7.1.107), encoded by EGBHEG_25805.
- ATP + 1,2-Diisotetradecanoyl-sn-glycerol => ADP + 1,2-diisotetradecanoyl-sn-glycerol 3-phosphate in the cytosol. isotetradecanoyl-Diacylglycerol kinase (EC 2.7.1.107), encoded by EGBHEG_25805.
- ATP + 1,2-Diisopentadecanoyl-sn-glycerol => ADP + 1,2-diisopentadecanoyl-sn-glycerol 3-phosphate in the cytosol. isopentadecanoyl-Diacylglycerol kinase (EC 2.7.1.107), encoded by EGBHEG_25805.
- ATP + 1,2-Dianteisopentadecanoyl-sn-glycerol => ADP + 1,2-dianteisopentadecanoyl-sn-glycerol 3-phosphate in the cytosol. anteisopentadecanoyl-Diacylglycerol kinase (EC 2.7.1.107), encoded by EGBHEG_25805.
- ATP + 1,2-Diisohexadecanoyl-sn-glycerol => ADP + 1,2-diisohexadecanoyl-sn-glycerol 3-phosphate in the cytosol. isohexadecanoyl-Diacylglycerol kinase (EC 2.7.1.107), encoded by EGBHEG_25805.

Subsystem: phosphatidate metabolism, as a signaling molecule